Lipoic acid metabolism - Arthrobacter sp. NyZ413
KEGG pathway artn00785
Organism: Arthrobacter sp. NyZ413 (Prokaryotes > Bacteria > Actinomycetota > Arthrobacter)
Projected from a reference pathway through KEGG orthologs, so not all of it need apply to this organism.
Class: Metabolism > Metabolism of cofactors and vitamins

## Pyruvate oxidation, pyruvate => acetyl-CoA (module M00307, complete in this genome)
1. Pyruvate + Thiamin diphosphate => 2-(alpha-Hydroxyethyl)thiamine diphosphate. Pyruvate + Thiamin diphosphate <=> 2-(alpha-Hydroxyethyl)thiamine diphosphate + CO2 (R00014, EC 1.2.4.1). Catalysed by pyruvate dehydrogenase E1 component: aceE (ABCW42_12940), aceE (ABCW42_17330).
2. 2-(alpha-Hydroxyethyl)thiamine diphosphate + Enzyme N6-(lipoyl)lysine <=> [Dihydrolipoyllysine-residue acetyltransferase] S-acetyldihydrolipoyllysine + Thiamin diphosphate (R03270, EC 1.2.4.1). Catalysed by pyruvate dehydrogenase E1 component: aceE.
3. [Dihydrolipoyllysine-residue acetyltransferase] S-acetyldihydrolipoyllysine => Acetyl-CoA + Enzyme N6-(dihydrolipoyl)lysine. Acetyl-CoA + Enzyme N6-(dihydrolipoyl)lysine <=> CoA + [Dihydrolipoyllysine-residue acetyltransferase] S-acetyldihydrolipoyllysine (R02569, EC 2.3.1.12). Catalysed by pyruvate dehydrogenase E2 component (dihydrolipoyllysine-residue acetyltransferase): sucB (ABCW42_08195).
Alternative to steps 1-3: Pyruvate => Acetyl-CoA. Pyruvate + CoA + NAD+ <=> Acetyl-CoA + CO2 + NADH + H+ (R00209, EC 1.2.1.104). Catalysed by pyruvate dehydrogenase E1 component: aceE; dihydrolipoyl dehydrogenase: lpdA (ABCW42_08200); pyruvate dehydrogenase E2 component (dihydrolipoyllysine-residue acetyltransferase): sucB.
4. Enzyme N6-(dihydrolipoyl)lysine <=> Enzyme N6-(lipoyl)lysine. Enzyme N6-(dihydrolipoyl)lysine + NAD+ <=> Enzyme N6-(lipoyl)lysine + NADH + H+ (R07618, EC 1.8.1.4). Catalysed by dihydrolipoyl dehydrogenase: lpdA.

## Lipoic acid biosynthesis, plants and bacteria, octanoyl-ACP => dihydrolipoyl-E2/H (module M00881, complete in this genome)
1. Octanoyl-[acp] => [Lipoyl-carrier protein E2]-N6-octanoyl-L-lysine. Octanoyl-[acp] + Lipoyl-carrier protein E2 <=> [Lipoyl-carrier protein E2]-N6-octanoyl-L-lysine + Acyl-carrier protein (R12427, EC 2.3.1.181). Catalysed by lipoyl(octanoyl) transferase: lipB (ABCW42_08165).
2. [Lipoyl-carrier protein E2]-N6-octanoyl-L-lysine => Enzyme N6-(dihydrolipoyl)lysine. [Lipoyl-carrier protein E2]-N6-octanoyl-L-lysine + [Fe-S] cluster scaffold protein carrying a [4Fe-4S]2+ cluster + 2 S-Adenosyl-L-methionine + 2 Reduced [2Fe-2S] ferredoxin + 8 H+ <=> Enzyme N6-(dihydrolipoyl)lysine + [Fe-S] cluster scaffold protein + 2 Hydrogen sulfide + 4 Fe2+ + 2 L-Methionine + 2 5'-Deoxyadenosine + 2 Oxidized [2Fe-2S] ferredoxin (R12423, EC 2.8.1.8). Catalysed by lipoyl synthase: lipA (ABCW42_08160), lipA (ABCW42_18140).
3. From the substrate of step 1: Octanoyl-[acp] => [Glycine cleavage system H]-N6-octanoyl-L-lysine. Octanoyl-[acp] + Glycine cleavage system H <=> [Glycine cleavage system H]-N6-octanoyl-L-lysine + Acyl-carrier protein (R12428, EC 2.3.1.181). Catalysed by lipoyl(octanoyl) transferase: lipB.
4. [Glycine cleavage system H]-N6-octanoyl-L-lysine => Dihydrolipoylprotein. [Glycine cleavage system H]-N6-octanoyl-L-lysine + [Fe-S] cluster scaffold protein carrying a [4Fe-4S]2+ cluster + 2 S-Adenosyl-L-methionine + 2 Reduced [2Fe-2S] ferredoxin + 8 H+ <=> Dihydrolipoylprotein + [Fe-S] cluster scaffold protein + 2 Hydrogen sulfide + 4 Fe2+ + 2 L-Methionine + 2 5'-Deoxyadenosine + 2 Oxidized [2Fe-2S] ferredoxin (R12424, EC 2.8.1.8). Catalysed by lipoyl synthase: lipA.

## Glycine cleavage system (module M00621, complete in this genome)
1. Glycine + Lipoylprotein <=> [Protein]-S8-aminomethyldihydrolipoyllysine + CO2 (R03425, EC 1.4.4.2). Catalysed by glycine cleavage system P protein (glycine dehydrogenase): gcvP (ABCW42_04430).
2. [Protein]-S8-aminomethyldihydrolipoyllysine + Tetrahydrofolate <=> Dihydrolipoylprotein + 5,10-Methylenetetrahydrofolate + Ammonia (R04125, EC 2.1.2.10). Catalysed by glycine cleavage system T protein (aminomethyltransferase): gcvT (ABCW42_04435).
3. Dihydrolipoylprotein <=> Lipoylprotein. Dihydrolipoylprotein + NAD+ <=> Lipoylprotein + NADH + H+ (R03815, EC 1.8.1.4). Catalysed by dihydrolipoyl dehydrogenase: lpdA.
4. From the substrate of step 2: Glycine + Tetrahydrofolate => Ammonia + 5,10-Methylenetetrahydrofolate. Glycine + Tetrahydrofolate + NAD+ <=> 5,10-Methylenetetrahydrofolate + Ammonia + CO2 + NADH + H+ (R01221, EC 1.4.1.27). Catalysed by glycine cleavage system P protein (glycine dehydrogenase): gcvP; dihydrolipoyl dehydrogenase: lpdA; glycine cleavage system T protein (aminomethyltransferase): gcvT; glycine cleavage system H protein: gcvH (ABCW42_04440), gcvH (ABCW42_07870).

## Further reactions
Links Enzyme N6-(dihydrolipoyl)lysine + 2-Methylpropanoyl-CoA and [Dihydrolipoyllysine-residue (2-methylpropanoyl)transferase] S-(2-methylpropanoyl)dihydrolipoyllysine. 2-Methylpropanoyl-CoA + Enzyme N6-(dihydrolipoyl)lysine <=> CoA + [Dihydrolipoyllysine-residue (2-methylpropanoyl)transferase] S-(2-methylpropanoyl)dihydrolipoyllysine (R02662, EC 2.3.1.168). Catalysed by 2-oxoisovalerate dehydrogenase E2 component (dihydrolipoyl transacylase): ABCW42_07030, ABCW42_16545, ABCW42_19500.
Links Enzyme N6-(dihydrolipoyl)lysine + (S)-2-Methylbutanoyl-CoA and [Dihydrolipoyllysine-residue (2-methylpropanoyl)transferase] S-(2-methylbutanoyl)dihydrolipoyllysine. (S)-2-Methylbutanoyl-CoA + Enzyme N6-(dihydrolipoyl)lysine <=> CoA + [Dihydrolipoyllysine-residue (2-methylpropanoyl)transferase] S-(2-methylbutanoyl)dihydrolipoyllysine (R03174, EC 2.3.1.168). Catalysed by 2-oxoisovalerate dehydrogenase E2 component (dihydrolipoyl transacylase): ABCW42_07030, ABCW42_16545, ABCW42_19500.
Links Enzyme N6-(dihydrolipoyl)lysine + 3-Methylbutanoyl-CoA and [Dihydrolipoyllysine-residue (2-methylpropanoyl)transferase] S-(3-methylbutanoyl)dihydrolipoyllysine. 3-Methylbutanoyl-CoA + Enzyme N6-(dihydrolipoyl)lysine <=> CoA + [Dihydrolipoyllysine-residue (2-methylpropanoyl)transferase] S-(3-methylbutanoyl)dihydrolipoyllysine (R04097, EC 2.3.1.168). Catalysed by 2-oxoisovalerate dehydrogenase E2 component (dihydrolipoyl transacylase): ABCW42_07030, ABCW42_16545, ABCW42_19500.
2-Oxoglutarate + Thiamin diphosphate => 3-Carboxy-1-hydroxypropyl-ThPP. 2-Oxoglutarate + Thiamin diphosphate <=> 3-Carboxy-1-hydroxypropyl-ThPP + CO2 (R00621, EC 1.2.4.2). Catalysed by multifunctional 2-oxoglutarate metabolism enzyme: ABCW42_08770, ABCW42_13835.
3-Carboxy-1-hydroxypropyl-ThPP + Enzyme N6-(lipoyl)lysine <=> [Dihydrolipoyllysine-residue succinyltransferase] S-succinyldihydrolipoyllysine + Thiamin diphosphate (R03316, EC 1.2.4.2). Catalysed by multifunctional 2-oxoglutarate metabolism enzyme: ABCW42_08770, ABCW42_13835.
Links Thiamin diphosphate + 3-Methyl-2-oxobutanoic acid and 2-Methyl-1-hydroxypropyl-ThPP. 3-Methyl-2-oxobutanoic acid + Thiamin diphosphate <=> 2-Methyl-1-hydroxypropyl-ThPP + CO2 (R07599, EC 1.2.4.4). Catalysed by 2-oxoisovalerate dehydrogenase E1 component subunit alpha: pdhA (ABCW42_07020), ABCW42_13415, ABCW42_16555, pdhA (ABCW42_19510); 2-oxoisovalerate dehydrogenase E1 component subunit beta: ABCW42_07025, ABCW42_13420, ABCW42_16550, ABCW42_19505.
Links 2-Methyl-1-hydroxypropyl-ThPP + Enzyme N6-(lipoyl)lysine and Thiamin diphosphate + [Dihydrolipoyllysine-residue (2-methylpropanoyl)transferase] S-(2-methylpropanoyl)dihydrolipoyllysine. 2-Methyl-1-hydroxypropyl-ThPP + Enzyme N6-(lipoyl)lysine <=> [Dihydrolipoyllysine-residue (2-methylpropanoyl)transferase] S-(2-methylpropanoyl)dihydrolipoyllysine + Thiamin diphosphate (R07600, EC 1.2.4.4). Catalysed by 2-oxoisovalerate dehydrogenase E1 component subunit alpha: pdhA, ABCW42_13415, ABCW42_16555; 2-oxoisovalerate dehydrogenase E1 component subunit beta: ABCW42_07025, ABCW42_13420, ABCW42_16550, ABCW42_19505.
Links Thiamin diphosphate + 4-Methyl-2-oxopentanoate and 3-Methyl-1-hydroxybutyl-ThPP. 4-Methyl-2-oxopentanoate + Thiamin diphosphate <=> 3-Methyl-1-hydroxybutyl-ThPP + CO2 (R07601, EC 1.2.4.4). Catalysed by 2-oxoisovalerate dehydrogenase E1 component subunit alpha: pdhA, ABCW42_13415, ABCW42_16555; 2-oxoisovalerate dehydrogenase E1 component subunit beta: ABCW42_07025, ABCW42_13420, ABCW42_16550, ABCW42_19505.
Links 3-Methyl-1-hydroxybutyl-ThPP + Enzyme N6-(lipoyl)lysine and Thiamin diphosphate + [Dihydrolipoyllysine-residue (2-methylpropanoyl)transferase] S-(3-methylbutanoyl)dihydrolipoyllysine. 3-Methyl-1-hydroxybutyl-ThPP + Enzyme N6-(lipoyl)lysine <=> [Dihydrolipoyllysine-residue (2-methylpropanoyl)transferase] S-(3-methylbutanoyl)dihydrolipoyllysine + Thiamin diphosphate (R07602, EC 1.2.4.4). Catalysed by 2-oxoisovalerate dehydrogenase E1 component subunit alpha: pdhA, ABCW42_13415, ABCW42_16555; 2-oxoisovalerate dehydrogenase E1 component subunit beta: ABCW42_07025, ABCW42_13420, ABCW42_16550, ABCW42_19505.
Links Thiamin diphosphate + (S)-3-Methyl-2-oxopentanoic acid and 2-Methyl-1-hydroxybutyl-ThPP. (S)-3-Methyl-2-oxopentanoic acid + Thiamin diphosphate <=> 2-Methyl-1-hydroxybutyl-ThPP + CO2 (R07603, EC 1.2.4.4). Catalysed by 2-oxoisovalerate dehydrogenase E1 component subunit alpha: pdhA, ABCW42_13415, ABCW42_16555; 2-oxoisovalerate dehydrogenase E1 component subunit beta: ABCW42_07025, ABCW42_13420, ABCW42_16550, ABCW42_19505.
Links 2-Methyl-1-hydroxybutyl-ThPP + Enzyme N6-(lipoyl)lysine and Thiamin diphosphate + [Dihydrolipoyllysine-residue (2-methylpropanoyl)transferase] S-(2-methylbutanoyl)dihydrolipoyllysine. 2-Methyl-1-hydroxybutyl-ThPP + Enzyme N6-(lipoyl)lysine <=> [Dihydrolipoyllysine-residue (2-methylpropanoyl)transferase] S-(2-methylbutanoyl)dihydrolipoyllysine + Thiamin diphosphate (R07604, EC 1.2.4.4). Catalysed by 2-oxoisovalerate dehydrogenase E1 component subunit alpha: pdhA, ABCW42_13415, ABCW42_16555; 2-oxoisovalerate dehydrogenase E1 component subunit beta: ABCW42_07025, ABCW42_13420, ABCW42_16550, ABCW42_19505.
[Dihydrolipoyllysine-residue succinyltransferase] S-succinyldihydrolipoyllysine => Succinyl-CoA + Enzyme N6-(dihydrolipoyl)lysine. Succinyl-CoA + Enzyme N6-(dihydrolipoyl)lysine <=> CoA + [Dihydrolipoyllysine-residue succinyltransferase] S-succinyldihydrolipoyllysine (R02570, EC 2.3.1.61). Catalysed by multifunctional 2-oxoglutarate metabolism enzyme: ABCW42_08770, ABCW42_13835.
(R)-Lipoate => Lipoyl-AMP. ATP + (R)-Lipoate <=> Diphosphate + Lipoyl-AMP (R07770, EC 6.3.1.20). Catalysed by lipoate---protein ligase: ABCW42_11725.
Octanoic acid => [Lipoyl-carrier protein E2]-N6-octanoyl-L-lysine. ATP + Octanoic acid + Lipoyl-carrier protein E2 <=> [Lipoyl-carrier protein E2]-N6-octanoyl-L-lysine + AMP + Diphosphate (R12429, EC 6.3.1.20). Catalysed by lipoate---protein ligase: ABCW42_11725.
(R)-Lipoate => Lipoylprotein. ATP + (R)-Lipoate + Glycine cleavage system H <=> Lipoylprotein + AMP + Diphosphate (R12433, EC 6.3.1.20). Catalysed by lipoate---protein ligase: ABCW42_11725.
Dihydrolipoate => Dihydrolipoyl-AMP. ATP + Dihydrolipoate <=> Dihydrolipoyl-AMP + Diphosphate (R12434). Catalysed by lipoate---protein ligase: ABCW42_11725.
(R)-Lipoate => Enzyme N6-(lipoyl)lysine. ATP + (R)-Lipoate + Lipoyl-carrier protein E2 <=> Enzyme N6-(lipoyl)lysine + AMP + Diphosphate (R12449, EC 6.3.1.20). Catalysed by lipoate---protein ligase: ABCW42_11725.

## Modules complete in this genome
Glycine cleavage system (M00621)
Pyruvate oxidation, pyruvate => acetyl-CoA (M00307)
Lipoic acid biosynthesis, plants and bacteria, octanoyl-ACP => dihydrolipoyl-E2/H (M00881)
